Nitrogen metabolism in an organism or community that the file does not name
Subsystem of NT5008 (franciscozorrilla/melanie_screen_GEMs), a genome-scale metabolic model of an organism or community that the file does not name. It holds 10 reactions and 5 genes.
The model file names no subsystems; reactions are grouped by the subsystem or pathway that their identifiers have in BiGG, VMH, KEGG or MetaCyc, so a group may be only a fragment of its pathway.

1. Carbamate kinase (CBMKr), EC 2.7.2.2
   ATP + CO2 + Ammonium <=> ADP + Carbamoyl phosphate + 2 H+  (cytosol)
   Genes: NZ_AAXG02000010_1_62

2. Nitrate reductase (Ubiquinol-8) (NO3R1bpp)
   Ubiquinol-8 [cytosol] + Nitrate [periplasm] => Ubiquinone-8 [cytosol] + H2O [periplasm] + Nitrite [periplasm]
   Genes: NZ_AAXG02000045_1_37

3. Nitrite Reductase (Ubiquinole-8, periplasm) (NTRIR3pp)
   3 Ubiquinol-8 [cytosol] + 2 H+ [periplasm] + Nitrite [periplasm] => 3 Ubiquinone-8 [cytosol] + 2 H2O [periplasm] + Ammonium [periplasm]

4. Nitrite Reductase (Menaquinole-8, periplasm) (NTRIR4pp)
   3 Menaquinol 8 [cytosol] + 2 H+ [periplasm] + Nitrite [periplasm] => 3 Menaquinone 8 [cytosol] + 2 H2O [periplasm] + Ammonium [periplasm]

5. Nitric oxide dioxygenase (NODOx), EC 1.14.12.17
   NADH + 2 Nitric oxide + 2 O2 => H+ + NAD+ + 2 Nitrate  (cytosol)

6. Nitric oxide dioxygenase (NODOy), EC 1.14.12.17
   NADPH + 2 Nitric oxide + 2 O2 => H+ + NADP+ + 2 Nitrate  (cytosol)

7. Nitric oxide reductase (rubredoxin) (NORRDX)
   2 H+ + 2 Nitric oxide + 2 Rubredoxin reduced => H2O + Nitrous oxide + 2 Rubredoxin oxidized  (cytosol)
   Genes: NZ_AAXG02000006_1_53 or NZ_AAXG02000015_1_24

8. Nitrous oxide reductase (nadh) (N2OR), EC 1.7.99.6
   H+ + Nitrous oxide + NADH => H2O + NAD+ + Nitrogen  (cytosol)

9. Nitrite reductase (NADH) (NTRIRx)
   4 H+ + 3 NADH + Nitrite => H2O + 3 NAD+ + Ammonium hydroxide  (cytosol)
   Genes: NZ_AAXG02000047_1_51

10. Nitrite reductase (NADPH) (NTRIRy), EC 1.7.1.4
   4 H+ + 3 NADPH + Nitrite => H2O + 3 NADP+ + Ammonium hydroxide  (cytosol)
   Genes: NZ_AAXG02000047_1_51

Genes: NZ_AAXG02000010_1_62, NZ_AAXG02000045_1_37, NZ_AAXG02000006_1_53, NZ_AAXG02000015_1_24, NZ_AAXG02000047_1_51